KBase model GCF_000011225.1: Nitrogen metabolism
Organism: Malacoplasma penetrans HF-2
4 reactions.
The model file names no subsystems; reactions are grouped by the subsystem or pathway that their identifiers have in BiGG, VMH, KEGG or MetaCyc, so a group may be only a fragment of its pathway.

- H2O + NAD + Nitrous oxide -> NADH + H+ + 2 NO in the cytosol. nitrous-oxide:NAD+ oxidoreductase (EC 1.7.1.14), no gene assigned.
- H2O + Cytochrome c3+ + NO -> 2 H+ + Nitrite + Cytochrome c2+ in the cytosol. nitric-oxide:ferricytochrome-c oxidoreductase (EC 1.7.2.1), no gene assigned.
- 8 H+ + Nitrite + 6 Reducedferredoxin -> 2 H2O + NH3 + 6 Oxidizedferredoxin in the cytosol. Ammonia:ferredoxin oxidoreductase (EC 1.7.7.1), no gene assigned.
- 16 ADP + 16 Phosphate + 2 NH3 + 6 H+ + 8 Oxidizedferredoxin + H2 -> 16 H2O + 16 ATP + N2 + 8 Reducedferredoxin in the cytosol. reduced ferredoxin:dinitrogen oxidoreductase (ATP-hydrolysing) (EC 1.18.6.1), no gene assigned.